Cardiolipin Biosynthesis CL(16:0/16:1(9Z)/22:5(7Z,10Z,13Z,16Z,19Z)/16:0) (SMP0068543, PW069556)

Organism: Mus musculus
Category: Metabolic

Steps
1. NADH + Dihydroxyacetone phosphate + Hydrogen Ion => NAD + Glycerol 3-phosphate; catalyst: Glycerol-3-phosphate dehydrogenase [NAD(+)], cytoplasmic (Gpd1)
2. Palmityl-CoA + Glycerol 3-phosphate => Coenzyme A + LPA(16:0/0:0); catalyst: Glycerol-3-phosphate acyltransferase 1, mitochondrial (Gpam)
3. LPA(16:0/0:0) + Palmitoleyl-CoA => Coenzyme A + PA(16:0/16:1(9Z)); catalyst: 1-acyl-sn-glycerol-3-phosphate acyltransferase epsilon (Agpat5)
4. Transport: PA(16:0/16:1(9Z)) [Mitochondrial Outer Membrane] => PA(16:0/16:1(9Z)) [Mitochondrial Inner Membrane]
5. Cytidine triphosphate + PA(16:0/16:1(9Z)) => CDP-DG(16:0/16:1(9Z)) + Pyrophosphate; catalyst: Phosphatidate cytidylyltransferase 2 (Cds2); EC 2.7.7.41
6. CDP-DG(16:0/16:1(9Z)) + Glycerol 3-phosphate => PGP(16:0/16:1(9Z)) + Cytidine monophosphate; catalyst: CDP-diacylglycerol--glycerol-3-phosphate 3-phosphatidyltransferase, mitochondrial (Pgs1); EC 2.7.8.5
7. PGP(16:0/16:1(9Z)) + Water => PG(16:0/16:1(9Z)) + Phosphate; catalyst: Phosphatidylglycerophosphatase and protein-tyrosine phosphatase 1 (Ptpmt1)
8. PG(16:0/16:1(9Z)) + CDP-DG(22:5(7Z,10Z,13Z,16Z,19Z)/16:0) => Cytidine monophosphate + CL(16:0/16:1(9Z)/22:5(7Z,10Z,13Z,16Z,19Z)/16:0); catalyst: Cardiolipin synthase (CMP-forming) (Crls1)

Linked pathways
Glycolysis via Dihydroxyacetone phosphate

Proteins
Glycerol-3-phosphate acyltransferase 1, mitochondrial (Gpam, Q61586); Phosphatidylglycerophosphatase and protein-tyrosine phosphatase 1 (Ptpmt1, Q66GT5); CDP-diacylglycerol--glycerol-3-phosphate 3-phosphatidyltransferase, mitochondrial (Pgs1, Q8BHF7); Phosphatidate cytidylyltransferase 2 (Cds2, Q99L43); 1-acyl-sn-glycerol-3-phosphate acyltransferase epsilon (Agpat5, Q9D1E8); Cardiolipin synthase (CMP-forming) (Crls1, Q80ZM8); Glycerol-3-phosphate dehydrogenase [NAD(+)], cytoplasmic (Gpd1, P13707)

Metabolites
CDP-DG(16:0/16:1(9Z)); CDP-DG(22:5(7Z,10Z,13Z,16Z,19Z)/16:0); CL(16:0/16:1(9Z)/22:5(7Z,10Z,13Z,16Z,19Z)/16:0); Coenzyme A; Cytidine monophosphate; Cytidine triphosphate; Dihydroxyacetone phosphate; Glycerol 3-phosphate; Hydrogen Ion; LPA(16:0/0:0); NAD; NADH; PA(16:0/16:1(9Z)); PG(16:0/16:1(9Z)); PGP(16:0/16:1(9Z)); Palmitoleyl-CoA; Palmityl-CoA; Phosphate; Pyrophosphate; Water

Summary
Cardiolipin (CL) is an important component of the inner mitochondrial membrane where it constitutes about 20% of the total lipid composition. It is essential for the optimal function of numerous enzymes that are involved in mitochondrial energy metabolism (Wikipedia). Cardiolipin biosynthesis occurs mainly in the mitochondria, but there also exists an alternative synthesis route for CDP-diacylglycerol that takes place in the endoplasmic reticulum. This second route may supplement this pathway. All membrane-localized enzymes are coloured dark green in the image. First, dihydroxyacetone phosphate (or glycerone phosphate) from glycolysis is used by the cytosolic enzyme glycerol-3-phosphate dehydrogenase [NAD(+)] to synthesize sn-glycerol 3-phosphate. Second, the mitochondrial outer membrane enzyme glycerol-3-phosphate acyltransferase esterifies an acyl-group to the sn-1 position of sn-glycerol 3-phosphate to form 1-acyl-sn-glycerol 3-phosphate (lysophosphatidic acid or LPA). Third, the enzyme 1-acyl-sn-glycerol-3-phosphate acyltransferase converts LPA into phosphatidic acid (PA or 1,2-diacyl-sn-glycerol 3-phosphate) by esterifying an acyl-group to the sn-2 position of the glycerol backbone. PA is then transferred to the inner mitochondrial membrane to continue cardiolipin synthesis. Fourth, magnesium-dependent phosphatidate cytidylyltransferase catalyzes the conversion of PA into CDP-diacylglycerol. Fifth, CDP-diacylglycerol--glycerol-3-phosphate 3-phosphatidyltransferase synthesizes phosphatidylglycerophosphate (PGP). Sixth, phosphatidylglycerophosphatase and protein-tyrosine phosphatase dephosphorylates PGP to form phosphatidylglycerol (PG). Last, cardiolipin synthase catalyzes the synthesis of cardiolipin by transferring a phosphatidyl group from a second CDP-diacylglycerol to PG. It requires a divalent metal cation cofactor.